nies144 (asaldivar93/haematococcus_lacustris), a genome-scale metabolic model of an organism or community that the file does not name: subsystems with one or two reactions

G_Protein synthesis
- L-Asparagine => protein-linked asparagine residue (N-glycosylation site) + H2O in the cytoplasm. incorporation of asn-L residue into a protein, no gene assigned.

G_ATP maintenance
- ATP + H2O => ADP + H+ + Phosphate in the cytoplasm. Non-growth associated ATP maintenance (EC 3.6.1.15, 3.6.1.3, 3.6.1.5), no gene assigned.

G_Alanine and aspartate metabolism;Nitrogen metabolism
- L-Aspartate + ATP + L-Glutamine + H2O => AMP + L-Asparagine + L-Glutamate + H+ + Diphosphate in the cytoplasm. asparagine synthase (glutamine-hydrolysing) (EC 6.3.5.4), encoded by GFH19730.1.
- L-Asparagine + H+ + H2O => L-Aspartate + Ammonium in the glyoxysome. asparaginase (EC 3.5.1.1, 3.5.1.38, 3.5.5.4), no gene assigned.

G_beta-Alanine metabolism;Pyrimidine metabolism
- 5,6-dihydrouracil + H2O <=> N-Carbamoyl-beta-alanine in the cytoplasm. dihydropyrimidinase (EC 3.5.2.2), encoded by GFH30379.1.

G_Cysteine metabolism;Sulfur metabolism
- Acetyl-CoA + L-Serine => O-Acetyl-L-serine + CoA in the chloroplast. serine O-acetyltransferase (EC 2.3.1.30), encoded by GFH23324.1 or GFH23324.1.
- Acetyl-CoA + L-Serine => O-Acetyl-L-serine + CoA in the mitochondrion. serine O-acetyltransferase, mitochondria (EC 2.3.1.30), encoded by GFH23324.1 or GFH23324.1.

G_Glycine, serine and threonine metabolism;Lysine biosynthesis
- L-Aspartate + ATP => 4-Phospho-L-aspartate + ADP in the chloroplast. aspartate kinase (EC 2.7.2.4), encoded by GFH09731.1.
- 4-Phospho-L-aspartate + H+ + NADPH => L-Aspartate 4-semialdehyde + NADP+ + Phosphate in the chloroplast. aspartate-semialdehyde dehydrogenase (EC 1.2.1.11), no gene assigned.

G_Glycolysis / Gluconeogenesis;Alanine and aspartate metabolism;Glycine, serine and threonine metabolism
- Dihydrolipoamide + NAD+ <=> H+ + Lipoamide + NADH in the chloroplast. dihydrolipoamide dehydrogenase (E3), chloroplast (EC 1.8.1, 1.8.1.4), encoded by GFH26501.1.

G_Glycolysis / Gluconeogenesis;Valine, leucine and isoleucine degradation
- Dihydrolipoamide + NAD+ <=> H+ + Lipoamide + NADH in the mitochondrion. dihydrolipoamide dehydrogenase (E3), mitochondrial, encoded by GFH26501.1.

G_High-mannose type N-glycan biosynthesis
- Asn(-b1)GlcNAc(4-b1)GlcNAc(4-b1)Man[(6-a1)Man[(6-a1)Man(2-a1)Man](3-a1)Man(2-a1)Man](3-a1)Man(2-a1)Man(2-a1)Man + H2O => Asn(-b1)GlcNAc(4-b1)GlcNAc(4-b1)Man[(6-a1)Man[(6-a1)Man(2-a1)Man](3-a1)Man](3-a1)Man(2-a1)Man(2-a1)Man + D-Mannose in the cytoplasm. mannosyl-oligosaccharide 1,2-alpha-mannosidase (asnglcnacglcnacman(man(manman)man)manmanman), no gene assigned.

G_Linoleic acid metabolism
- linoleic acid (all cis C18:2) n-6 + O2 => (9Z,11E)-(13S)-13-Hydroperoxyoctadeca-9,11-dienoic acid in the cytoplasm. linoleate 13-lipoxygenase (EC 1.13.11.12, 1.13.11.33), no gene assigned.
- H+ + linoleic acid (all cis C18:2) n-6 + NADH + O2 => 2 H2O + gamma-linolenic acid + NAD+ in the cytoplasm. linoleoyl-CoA delta6-desaturase, encoded by GFH14871.1.

G_Methane metabolism
- Carbon monoxide + FAD + H2O <=> CO2 + FADH2 in the cytoplasm. carbon-monoxide:acceptor oxidoreductase, no gene assigned.

G_O-Glycan biosynthesis
- 2-Oxoglutarate + O2 + L-Proline => trans-4-Hydroxy-L-proline (protein-linked) + CO2 + Succinate in the cytoplasm. prolyl 4-hydroxylase (EC 1.14.11, 1.14.11.2), encoded by GFH28868.1 or GFH28868.1 or GFH28868.1 or GFH28868.1 or GFH28868.1.

G_One carbon pool by folate
- 5,10-Methenyltetrahydrofolate + Ammonium => 5-Formiminotetrahydrofolate + 3 H+ in the cytoplasm. 5-Formiminotetrahydrofolate ammonia-lyase (cyclizing) (EC 4.3.1.4), no gene assigned.
- 10-Formyltetrahydrofolate + H2O + NADP+ => CO2 + H+ + NADPH + 5,6,7,8-Tetrahydrofolate in the cytoplasm. 10-formyltetrahydrofolate:NADP+ oxidoreductase (EC 1.5.1.6), encoded by GFH17573.1 or GFH17573.1.

G_Pentose phosphate pathway
- 6-Phospho-D-gluconate + NADP+ => CO2 + NADPH + D-Ribulose 5-phosphate in the cytoplasm. phosphogluconate dehydrogenase (EC 1.1.1.351, 1.1.1.44), encoded by GFH15709.1.
- 6-Phospho-D-gluconate + NADP+ => CO2 + NADPH + D-Ribulose 5-phosphate in the chloroplast. 6-phosphogluconate dehydrogenase (EC 1.1.1.351, 1.1.1.44), encoded by GFH15709.1.

G_Polyamine metabolism
- 4-Aminobutanal + H2O + NADP+ => 4-Aminobutanoate + 2 H+ + NADPH in the mitochondrion. 4-Aminobutyraldehyde:NAD+ oxidoreductase (EC 1.2.1, 1.2.1.3), encoded by GFH17573.1 or GFH17573.1.
- L-Arginine + H+ => Agmatine + CO2 in the mitochondrion. arginine decarboxylase, mitochondrial (EC 4.1.1.19), no gene assigned.

G_Pyruvate metabolism;CO2 fixation
- CoA + 2 Oxidized ferredoxin + Pyruvate => Acetyl-CoA + CO2 + 2 Reduced ferredoxin + H+ in the chloroplast. pyruvate synthase (EC 1.2.7.1, 1.2.7.11), no gene assigned.

G_TCA cycle;CO2 fixation
- Fumarate + H2O <=> L-Malate in the mitochondrion. fumarate hydratase (EC 4.2.1.2), encoded by GFH12658.1.

G_TCA cycle;Oxidative phosphorylation
- Ubiquinone + Succinate <=> Fumarate + Ubiquinol in the mitochondrion. succinate dehydrogenase (ubiquinone), no gene assigned.

G_TCA cycle;Pyruvate metabolism;Carbon fixation
- ATP + Oxaloacetate => ADP + CO2 + Phosphoenolpyruvate in the mitochondrion. phosphoenolpyruvate carboxykinase, mitochondria (EC 4.1.1.49), encoded by GFH06530.1 or GFH06530.1.
- ATP + Oxaloacetate => ADP + CO2 + Phosphoenolpyruvate in the cytoplasm. phosphoenolpyruvate carboxykinase (EC 4.1.1.49), encoded by GFH06530.1 or GFH06530.1.

G_Tryptophan metabolism
- O2 + L-Tryptophan => L-Formylkynurenine in the cytoplasm. L-tryptophan:oxygen 2,3-oxidoreductase (decyclizing), no gene assigned.

G_Tyrosine metabolism
- 3-(4-Hydroxyphenyl)pyruvate <=> 2-Hydroxy-3-(4-hydroxyphenyl)propenoate in the cytoplasm. 3-(4-Hydroxyphenyl)pyruvate keto-enol-isomerase (EC 5.3.2.1, 5.3.2.6), no gene assigned.
- 4-Maleylacetoacetate => 4-Fumarylacetoacetate in the cytoplasm. maleylacetoacetate isomerase (EC 5.2.1.2), no gene assigned.

G_Alanine and aspartate metabolism;Glutamate metabolism
- L-Glutamine + Pyruvate <=> 2oglutm + ala-L in the chloroplast. L-glutamine:pyruvate aminotransferase, encoded by GFH16317.1.
- H2O + 2oglutm => Ammonium + 2-Oxoglutarate in the chloroplast. 2-oxoglutaramate amidohydrolase, no gene assigned.

G_Phenylalanine, tyrosine and tryptophan biosynthesis; Tyrosine metabolism
- H2O + O2 + L-Tyrosine => 3-(4-Hydroxyphenyl)pyruvate + Hydrogen peroxide + Ammonium in the chloroplast. L-Tyrosine:oxygen oxidoreductase (deaminating), no gene assigned.

G_Lipoic acid metabolism
- Lipoyl-[acyl carrier protein] + Apoprotein => acyl carrier protein + Protein N6-(lipoyl)lysine in the chloroplast. lipoyl(octanoyl) transferase (protein N6-octanoyltransferase), no gene assigned.
- Octanoyl-ACP (n-C8:0ACP) + Apoprotein => acyl carrier protein + Protein N6-(octanoyl)lysine in the chloroplast. lipoyl(octanoyl) transferase (protein N6-lipoyltransferase), no gene assigned.

G_Terpenoid backbone biosynthesis
- trans,trans-Farnesyl diphosphate + 5 Isopentenyl diphosphate => 5 H+ + 5 Diphosphate + all-trans-Octaprenyl diphosphate in the chloroplast. octaprenyl pyrophosphate synthase (EC 2.5.1.90), encoded by GFH09986.1.

G_Biosynthesis of Steroids
- 4alpha-Methylfecosterol => 24-Methylenelophenol in the cytoplasm. 24-Methylenelophenol synthesis, encoded by GFH24843.1.
- NAD+ + Episterol => H+ + NADH + 5-Dehydroepisterol in the cytoplasm. episterol oxidase, no gene assigned.